Path2Models BMID000000142376: Nicotinate and nicotinamide metabolism
Organism: Staphylococcus aureus (strain ECT-R 2)
10 reactions and 7 genes.
The model assigns no subsystems; reactions are grouped by the KEGG pathway of their KEGG reaction, so a group may be only a fragment of its pathway. Arrows are two-way because the pipeline did not curate directions.

1. Nicotinate D-ribonucleoside:orthophosphate ribosyltransferase (MNXR3856_i), EC 2.4.2.1
   H(+) + nicotinate + alpha-D-ribose 1-phosphate(2-) <-> beta-D-ribosylnicotinate + phosphate  (intracellular)
   Genes: ECTR2_1994 or ECTR2_92

2. Nicotinate D-ribonucleotide:diphosphate phosphoribosyltransferase (MNXR55749_i), EC 2.4.2.11
   H(+) + nicotinate + 5-phosphoribosyl diphosphate <-> diphosphate(3-) + nicotinate beta-D-ribonucleotide  (intracellular)
   Genes: ECTR2_1785

3. ATP:nicotinamide-nucleotide adenylyltransferase (MNXR3836_i), EC 2.7.7.1, 2.7.7.18
   H(+) + nicotinate beta-D-ribonucleotide + ATP <-> diphosphate(3-) + deamido-NAD(2-)  (intracellular)
   Genes: ECTR2_1443

4. deamido-NAD+:ammonia ligase (AMP-forming) (MNXR3769_i), EC 6.3.1.5, 6.3.5.1
   H(+) + diphosphate(3-) + AMP + NAD(+) <-> NH4(+) + ATP + deamido-NAD(2-)  (intracellular)
   Genes: ECTR2_1784

5. Deamido-NAD+:L-glutamine amido-ligase (AMP-forming) (MNXR33034_i), EC 6.3.1.5, 6.3.5.1
   H2O + ATP + deamido-NAD(2-) + L-glutamine zwitterion <-> H(+) + diphosphate(3-) + AMP + NAD(+) + L-glutamate  (intracellular)
   Genes: ECTR2_1784

6. ATP:nicotinamide-nucleotide adenylyltransferase (MNXR3827_i), EC 2.7.7.1, 2.7.7.18
   H(+) + ATP + beta-nicotinamide D-ribonucleotide <-> diphosphate(3-) + NAD(+)  (intracellular)
   Genes: ECTR2_1443

7. ATP:NAD+ 2'-phosphotransferase (MNXR3759_i), EC 2.7.1.23
   H(+) + NADP(+) + ADP <-> ATP + NAD(+)  (intracellular)
   Genes: ECTR2_861

8. NADPH:NAD+ oxidoreductase (MNXR3771_i), EC 1.6.1.1, 1.6.1.2
   NADPH + NAD(+) <-> NADH(2-) + NADP(+)  (intracellular)
   Genes: ECTR2_861

9. N-ribosylnicotinamide ribohydrolase (MNXR56074_i), EC 3.2.2.1, 3.2.2.3
   H(+) + nicotinamide + beta-D-ribose <-> beta-nicotinamide D-riboside + H2O  (intracellular)
   Genes: ECTR2_2144

10. N-Ribosylnicotinamide:orthophosphate ribosyltransferase (MNXR4360_i), EC 2.4.2.1
   H(+) + nicotinamide + alpha-D-ribose 1-phosphate(2-) <-> beta-nicotinamide D-riboside + phosphate  (intracellular)
   Genes: ECTR2_1994 or ECTR2_92